One subsystem of 1896979.0 (lanl/friendlyNets), a genome-scale metabolic model of Clostridium sp. 27_14: 70 reactions and 14 genes.
The model file names no subsystems; reactions are grouped by the subsystem or pathway that their identifiers have in BiGG, VMH, KEGG or MetaCyc, so a group may be only a fragment of its pathway.

1. Lead (Pb+2) ABC transporter
   Pb [cytosol] + H2O [cytosol] + ATP [cytosol] -> Pb [extracellular space] + ADP [cytosol] + Phosphate [cytosol] + H+ [cytosol]
   Genes: OKZ77605.1 or OKZ78644.1 or OKZ78099.1 or OKZ77915.1

2. Cadmium-translocating P-type ATPase, EC 3.6.3.3, 3.6.3.46, 3.A.3.-.-
   Cd2+ [cytosol] + H2O [cytosol] + ATP [cytosol] -> Cd2+ [extracellular space] + ADP [cytosol] + Phosphate [cytosol] + H+ [cytosol]
   Genes: OKZ77605.1 or OKZ78644.1 or OKZ78099.1 or OKZ77915.1

3. Na+/glutamate symport
   L-Glutamate [extracellular space] + Na+ [extracellular space] <-> Na+ [cytosol] + L-Glutamate [cytosol]
   Genes: OKZ77860.1

4. phosphate-transporting ATPase, EC 3.6.3.27, 3.A.1.7.-, 7.3.2.1
   Phosphate [extracellular space] + H2O [cytosol] + ATP [cytosol] -> ADP [cytosol] + 2 Phosphate [cytosol] + H+ [cytosol]
   Genes: OKZ78136.1

5. D-mannose transport via PEP:Pyr PTS
   D-Mannose [extracellular space] + Phosphoenolpyruvate [cytosol] <-> D-mannose-6-phosphate [cytosol] + Pyruvate [cytosol]
   Genes: OKZ76901.1 or OKZ76902.1 or OKZ76903.1

6. iron (II) transport via diffusion (extracellular to periplasm)
   Fe2+ [cytosol] <-> Fe2+ [extracellular space]
   Genes: OKZ78222.1

7. cobalt (Co+2) transport via diffusion (extracellular to periplasm)
   Co2+ [cytosol] <-> Co2+ [extracellular space]
   Genes: OKZ77696.1

8. Mercury (Hg+2) ABC transporter (periplasm)
   Hg2+ [cytosol] + H2O [cytosol] + ATP [cytosol] -> Hg2+ [extracellular space] + ADP [cytosol] + Phosphate [cytosol] + H+ [cytosol]
   Genes: OKZ77605.1 or OKZ78644.1 or OKZ78099.1 or OKZ77915.1

9. Biotin ABC transporter
   BIOT [extracellular space] + H2O [cytosol] + ATP [cytosol] -> BIOT [cytosol] + ADP [cytosol] + Phosphate [cytosol] + H+ [cytosol]
   Genes: OKZ77060.1

10. Potassium uptake, EC 1.A.1.-.-
   K+ [extracellular space] <-> K+ [cytosol]
   Genes: OKZ78086.1

11. H2Ot5
   H2O [cytosol] -> H2O [extracellular space]

12. ATP phosphohydrolase (ferric-ion-transporting), EC 3.6.3.30, 7.2.2.e
   fe3 [extracellular space] + H2O [cytosol] + ATP [cytosol] -> fe3 [cytosol] + ADP [cytosol] + Phosphate [cytosol] + H+ [cytosol]

13. O2 transport via diffusion
   O2 [extracellular space] <-> O2 [cytosol]

14. CO2 transporter via diffusion
   CO2 [extracellular space] <-> CO2 [cytosol]

15. 4-Hydroxybenzoate transport via proton symport
   H+ [extracellular space] + 4-Hydroxybenzoate [extracellular space] -> 4-Hydroxybenzoate [cytosol] + H+ [cytosol]

16. AMP transport in/out via proton symport
   AMP [extracellular space] + H+ [extracellular space] -> AMP [cytosol] + H+ [cytosol]

17. CoA transporter
   CoA [extracellular space] -> CoA [cytosol]

18. Transport of cytidine, extracellular
   H+ [extracellular space] + Cytidine [extracellular space] -> H+ [cytosol] + Cytidine [cytosol]

19. calcium transport in/out via proton antiporter, EC 2.A.19.-.-
   Ca2+ [extracellular space] + H+ [cytosol] -> Ca2+ [cytosol] + H+ [extracellular space]

20. GTP transport via diffusion (extracellular to periplasm)
   GTP [extracellular space] -> GTP [cytosol]

21. oligopeptide-transporting ATPase, EC 3.6.3.23, 3.A.1.5.-
   H2O [cytosol] + ATP [cytosol] + Gly-Met [extracellular space] -> ADP [cytosol] + Phosphate [cytosol] + H+ [cytosol] + Gly-Met [cytosol]

22. Transport of 7,8-diaminononanoate, extracellular
   7-8-Diaminononanoate [cytosol] + H+ [cytosol] -> H+ [extracellular space] + 7-8-Diaminononanoate [extracellular space]

23. S-adenosylmethionine permease SAM3
   S-Adenosyl-L-methionine [extracellular space] + H+ [extracellular space] -> S-Adenosyl-L-methionine [cytosol] + H+ [cytosol]

24. Choline ABC transport
   H2O [cytosol] + ATP [cytosol] + Choline sulfate [extracellular space] -> Choline sulfate [cytosol] + ADP [cytosol] + Phosphate [cytosol] + H+ [cytosol]

25. Uridine permease
   H+ [extracellular space] + Uridine [extracellular space] -> H+ [cytosol] + Uridine [cytosol]

26. Transport of deoxycytidine, extracellular
   H+ [extracellular space] + Deoxycytidine [extracellular space] -> H+ [cytosol] + Deoxycytidine [cytosol]

27. Branched chain amino acid:H+ symporter (Isoleucine)
   H+ [extracellular space] + L-Isoleucine [extracellular space] -> H+ [cytosol] + L-Isoleucine [cytosol]

28. NADH dehydrogenase (demethylmenaquinone-8 & 2.8 protons), EC 1.6.5.3
   NAD [cytosol] + 2.8 H+ [extracellular space] + 2-Demethylmenaquinol 8 [cytosol] -> NADH [cytosol] + 3.8 H+ [cytosol] + 2-Demethylmenaquinone 8 [cytosol]

29. dTTP reversible uniport
   TTP [extracellular space] -> TTP [cytosol]

30. spermidine transport via ABC system, EC 3.6.3.31
   H2O [cytosol] + ATP [cytosol] + Spermidine [extracellular space] -> ADP [cytosol] + Phosphate [cytosol] + H+ [cytosol] + Spermidine [cytosol]

31. deoxyguanosine transport in via proton symport (periplasm)
   H+ [extracellular space] + Deoxyguanosine [extracellular space] -> H+ [cytosol] + Deoxyguanosine [cytosol]

32. putrescine transport via ABC system, EC 3.6.3.31
   H2O [cytosol] + ATP [cytosol] + Putrescine [extracellular space] -> ADP [cytosol] + Phosphate [cytosol] + H+ [cytosol] + Putrescine [cytosol]

33. oligopeptide-transporting ATPase, EC 3.6.3.23, 3.A.1.5.-
   H2O [cytosol] + ATP [cytosol] + Gly-Gln [extracellular space] -> ADP [cytosol] + Phosphate [cytosol] + H+ [cytosol] + Gly-Gln [cytosol]

34. riboflavin transport in via proton symport
   H+ [extracellular space] + Riboflavin [extracellular space] -> H+ [cytosol] + Riboflavin [cytosol]

35. Heme transport via ABC system
   H2O [cytosol] + ATP [cytosol] + Heme [extracellular space] -> ADP [cytosol] + Phosphate [cytosol] + Heme [cytosol] + H+ [cytosol]

36. Thiamine transporter
   H+ [extracellular space] + Thiamin [extracellular space] -> Thiamin [cytosol] + H+ [cytosol]

37. L-lysine transport in via proton symport (periplasm)
   L-Lysine [extracellular space] + H+ [extracellular space] -> L-Lysine [cytosol] + H+ [cytosol]

38. ZN2t4
   Zn2+ [extracellular space] + H+ [cytosol] + K+ [cytosol] -> Zn2+ [cytosol] + H+ [extracellular space] + K+ [extracellular space]

39. L-tryptophan transport in via proton symport, EC 2.A.3.1.-
   L-Tryptophan [extracellular space] + H+ [extracellular space] -> L-Tryptophan [cytosol] + H+ [cytosol]

40. NADP transporter
   NADP [extracellular space] -> NADP [cytosol]

41. manganese transport in via proton symport, EC 2.A.55.-.-
   Mn2+ [extracellular space] + H+ [extracellular space] -> Mn2+ [cytosol] + H+ [cytosol]

42. oligopeptide-transporting ATPase, EC 3.6.3.23, 3.A.1.5.-
   H2O [cytosol] + ATP [cytosol] + Ala-Leu [extracellular space] -> ADP [cytosol] + Phosphate [cytosol] + H+ [cytosol] + Ala-Leu [cytosol]

43. Transport of 8-amino-7-oxononanoate, extracellular
   H+ [extracellular space] + 8-Amino-7-oxononanoate [extracellular space] -> H+ [cytosol] + 8-Amino-7-oxononanoate [cytosol]

44. Dinucleoside transport (dATP)
   dATP [extracellular space] -> dATP [cytosol]

45. phosphate transport in/out via three Na+ symporter, EC 2.A.58.-.-
   Phosphate [cytosol] + 3 Na+ [cytosol] -> Phosphate [extracellular space] + 3 Na+ [extracellular space]

46. Dipeptide transport via ABC system (gly-pro-L), EC 3.A.1.5.-
   H2O [cytosol] + ATP [cytosol] + gly-pro-L [extracellular space] -> ADP [cytosol] + Phosphate [cytosol] + H+ [cytosol] + gly-pro-L [cytosol]

47. Salicylate transport via proton symport
   H+ [extracellular space] + SALC [extracellular space] -> H+ [cytosol] + SALC [cytosol]

48. TYRt6, EC 2.A.3.1.-
   H+ [extracellular space] + L-Tyrosine [extracellular space] -> H+ [cytosol] + L-Tyrosine [cytosol]

49. M-diaminopimelic acid ABC transport (periplasm), EC 7.4.2.-
   H2O [cytosol] + ATP [cytosol] + meso-2,6-Diaminopimelate [extracellular space] -> ADP [cytosol] + Phosphate [cytosol] + H+ [cytosol] + meso-2,6-Diaminopimelate [cytosol]

50. choline transport via proton symport (periplasm)
   H+ [extracellular space] + Choline [extracellular space] -> H+ [cytosol] + Choline [cytosol]

51. folate transport via proton simport
   H+ [extracellular space] + Folate [extracellular space] -> H+ [cytosol] + Folate [cytosol]

52. nonpolar-amino-acid-transporting ATPase, EC 3.6.3.22
   H2O [cytosol] + ATP [cytosol] + L-Valine [extracellular space] -> ADP [cytosol] + Phosphate [cytosol] + H+ [cytosol] + L-Valine [cytosol]

53. Dipeptide transport via ABC system (gly-asn), EC 3.A.1.5.-
   H2O [cytosol] + ATP [cytosol] + gly-asn-L [extracellular space] -> ADP [cytosol] + Phosphate [cytosol] + H+ [cytosol] + gly-asn-L [cytosol]

54. oligopeptide-transporting ATPase, EC 3.6.3.23, 3.A.1.5.-
   H2O [cytosol] + ATP [cytosol] + Ala-His [extracellular space] -> ADP [cytosol] + Phosphate [cytosol] + H+ [cytosol] + Ala-His [cytosol]

55. PHEt6, EC 2.A.3.1.-
   L-Phenylalanine [extracellular space] + H+ [extracellular space] -> L-Phenylalanine [cytosol] + H+ [cytosol]

56. 1,2 diacylglycerol transport via flipping (periplasm to cytoplasm, n-C18:0)
   1,2-Diacyl-sn-glycerol dioctadecanoyl [extracellular space] -> 1,2-Diacyl-sn-glycerol dioctadecanoyl [cytosol]

57. Reduced glutathione via ABC system (periplasm), EC 7.4.2.i
   H2O [cytosol] + ATP [cytosol] + GSH [extracellular space] -> ADP [cytosol] + Phosphate [cytosol] + GSH [cytosol] + H+ [cytosol]

58. 2-Aminoethylphosphonate transport via ABC system
   H2O [cytosol] + ATP [cytosol] + Ciliatine [extracellular space] -> Ciliatine [cytosol] + ADP [cytosol] + Phosphate [cytosol] + H+ [cytosol]

59. D-alanyl-D-alanine (DalaDala) transport via ABC system (periplasm), EC 3.6.3.23
   H2O [cytosol] + ATP [cytosol] + Ala-Ala [extracellular space] -> ADP [cytosol] + Phosphate [cytosol] + H+ [cytosol] + Ala-Ala [cytosol]

60. Chloride/proton antiport
   H+ [cytosol] + 2 Cl- [extracellular space] -> H+ [extracellular space] + 2 Cl- [cytosol]

61. TRANS-RXNBWI-115525
   H+ [cytosol] + fe3 [extracellular space] -> H+ [extracellular space] + fe3 [cytosol]

62. Copper transport via ABC system
   Cu2+ [extracellular space] + H2O [cytosol] + ATP [cytosol] -> Cu2+ [cytosol] + ADP [cytosol] + Phosphate [cytosol] + H+ [cytosol]
   Genes: OKZ77605.1 or OKZ78644.1 or OKZ78099.1 or OKZ77915.1

63. Copper-transporting ATPase, EC 3.6.3.-, 3.6.3.4, 3.A.3.-.-
   H2O [cytosol] + ATP [cytosol] + Cu2+ [cytosol] -> ADP [cytosol] + Phosphate [cytosol] + Cu2+ [extracellular space] + H+ [cytosol]
   Genes: OKZ77605.1 or OKZ78644.1 or OKZ78099.1 or OKZ77915.1

64. arginine/ornithine antiporter (periplasm)
   L-Arginine [extracellular space] + Ornithine [cytosol] <-> L-Arginine [cytosol] + Ornithine [extracellular space]
   Genes: OKZ78000.1

65. ornithine transport via ABC system, EC 3.6.3.21
   H2O [cytosol] + ATP [cytosol] + Ornithine [extracellular space] -> ADP [cytosol] + Phosphate [cytosol] + Ornithine [cytosol] + H+ [cytosol]

66. magnesium transport in/out via permease (no H+), EC 1.A.35.-.-
   Mg [cytosol] <-> Mg [extracellular space]
   Genes: OKZ77696.1

67. Mg2+-importing ATPase, EC 3.6.3.2, 7.2.2.m
   H2O [cytosol] + ATP [cytosol] + Mg [extracellular space] -> ADP [cytosol] + Phosphate [cytosol] + H+ [cytosol] + Mg [cytosol]

68. magnesium (Mg+2) transport in/out via proton antiport (periplasm)
   2 H+ [cytosol] + Mg [extracellular space] -> 2 H+ [extracellular space] + Mg [cytosol]

69. cytochrome-aa oxidase (2 protons translocated)
   cytochrome-aa-red [cytosol] + 0.5 O2 [cytosol] + 4 H+ [cytosol] -> cytochrome-aa-ox [cytosol] + H2O [cytosol] + 2 H+ [extracellular space]

70. cytochrome-aa reductase (menaquinol: 2 protons)
   Menaquinol 8 [cytosol] + cytochrome-aa-ox [cytosol] -> 2 H+ [extracellular space] + Menaquinone 8 [cytosol] + cytochrome-aa-red [cytosol]

Genes: OKZ77605.1, OKZ78644.1, OKZ78099.1, OKZ77915.1, OKZ77860.1, OKZ78000.1, OKZ78136.1, OKZ76901.1, OKZ76902.1, OKZ76903.1, OKZ78222.1, OKZ77696.1, OKZ77060.1, OKZ78086.1

Subsystem: Transport